Glyoxylate and dicarboxylate metabolism in Sellimonas intestinalis
Subsystem of 1653434.9 (emmamglass/ProbioticsAndWomensHealth), a genome-scale metabolic model of Sellimonas intestinalis. It holds 6 reactions and 13 genes.
The model file names no subsystems; reactions are grouped by the subsystem or pathway that their identifiers have in BiGG, VMH, KEGG or MetaCyc, so a group may be only a fragment of its pathway.
Gene identifiers with a prefix, such as csci:HDCHBGLK_03307, appear to be sequence matches in KEGG and can belong to other species.

- NAD + Glycine + Tetrahydrofolate <-> NADH + CO2 + NH3 + 5-10-Methylenetetrahydrofolate in the cytosol. Aminomethyltransferase (EC 1.4.4.2, 1.8.1.4, 2.1.2.10), encoded by csci:HDCHBGLK_03307 or csci:HDCHBGLK_03304 or csci:HDCHBGLK_03303 or csci:HDCHBGLK_03305 or csci:HDCHBGLK_03306.
- 2-Phosphoglycolate + H2O -> Glycolate + Phosphate in the cytosol. Phosphoglycolate Phosphatase, Glyoxysomal (EC 3.1.3.18), encoded by clt:CM240_1779 or rgn:RGna_05025 or hsc:HVS_08680.
- NAD + Glycolate <-> Glyoxalate + NADH + H+ in the cytosol. Glycolate dehydrogenase (NAD) (EC 1.1.1.26, 1.1.1.29, 1.1.99.14), encoded by ert:EUR_00130.
- 4-Hydroxy-2-oxoglutarate <-> Pyruvate + Glyoxalate in the cytosol. 2-Keto-4-Hydroxyglutaric Aldolase (EC 4.1.3.16, 4.1.3.42), encoded by erd:G7062_02870.
- NAD + Formate -> NADH + CO2 in the cytosol. Nad+ Oxidoreductase (EC 1.17.1.9, 1.2.1.2), encoded by tos:Theos_1375 or mff:MFFC18_30690.
- 2 H2O2 -> 2 H2O + O2 in the cytosol. CAT (EC 1.11.1.21, 1.11.1.6), encoded by rsa:RSal33209_0845.

Genes: csci:HDCHBGLK_03307, csci:HDCHBGLK_03304, csci:HDCHBGLK_03303, csci:HDCHBGLK_03305, csci:HDCHBGLK_03306, clt:CM240_1779, rgn:RGna_05025, hsc:HVS_08680, ert:EUR_00130, erd:G7062_02870, tos:Theos_1375, mff:MFFC18_30690, rsa:RSal33209_0845